32022.895 (emmamglass/Bacterial_Pathogens_GENRE_Database): Aminobenzoate degradation
Organism: Campylobacter jejuni subsp. jejuni
8 reactions and 8 genes.
The model file names no subsystems; reactions are grouped by the subsystem or pathway that their identifiers have in BiGG, VMH, KEGG or MetaCyc, so a group may be only a fragment of its pathway.
Identifiers like cjj:CJJ81176_0789 are KEGG genes, often of other species, which seem to stand in for this genome's matching genes.

reaction | equation | compartment | EC | gene rule | PMID
4-Hydroxybenzoate Carboxy-Lyase (Phenol-Forming) | 4-Hydroxybenzoate + H+ → Phenol + CO2 | cytosol | 4.1.1.61 | cjj:CJJ81176_0789 | -
rxn06609 | (S)-4-Hydroxymandelate + A ⇌ 4-Hydroxybenzoylformate + AH2 | cytosol | 1.1.99.31 | bhm:D558_0941 | -
(S)-2-Hydroxy-2-Phenylacetate:Acceptor 2-Oxidoreductase | (S)-Mandelate + FMN ⇌ Benzoylformate + FMNH2 | cytosol | 1.1.99.31 | bhm:D558_0941 | -
vanillin:NAD oxidoreductase | Vanillin + H2O + NAD ⇌ Vanillate + NADH + 2 H+ | cytosol | 1.2.1.67 | phr:C6569_00880 | -
Acylamide aminohydrolase | Benzamide + H2O → NH3 + Benzoate | cytosol | 3.5.1.4 | vei:Veis_0353 or lagg:B0E33_10030 | -
Nitrile aminohydrolase | Cyanobenzene + 2 H2O ⇌ NH3 + Benzoate | cytosol | 3.5.5.1 | cje:Cj1056c | -
4-Nitrophenylphosphatase | 4-Nitrophenyl phosphate + H2O ⇌ PNP + Phosphate | cytosol | 3.1.3.1, 3.1.3.2, 3.1.3.41 | trd:THERU_05875 | -
Benzoyl phosphate phosphohydrolase | Benzoyl phosphate + H2O → Phosphate + H+ + Benzoate | cytosol | 3.6.1.7 | laca:LAC1533_1324 | -